# Amino sugar and nucleotide sugar metabolism - Streptococcus suis A7 (serotype 2)
KEGG pathway ssf00520
Organism: Streptococcus suis A7 (serotype 2) (Prokaryotes > Bacteria > Bacilli > Streptococcus)
Genes are placed on KEGG's reference pathway by orthology. The organism may not use every step.
Class: Metabolism > Carbohydrate metabolism

UDP-MurNAc biosynthesis, Fru-6P => UDP-MurNAc (module M00995, complete in this genome):
(1) D-Fructose 6-phosphate => D-Glucosamine 6-phosphate. L-Glutamine + D-Fructose 6-phosphate <=> L-Glutamate + D-Glucosamine 6-phosphate (R00768, EC 2.6.1.16). Catalysed by glutamine---fructose-6-phosphate transaminase (isomerizing): SSUA7_0504.
(2) D-Glucosamine 6-phosphate <=> alpha-D-Glucosamine 1-phosphate. alpha-D-Glucosamine 1-phosphate <=> D-Glucosamine 6-phosphate (R02060, EC 5.4.2.10). Catalysed by phosphoglucosamine mutase: glmM (SSUA7_1305).
(3) alpha-D-Glucosamine 1-phosphate => N-Acetyl-alpha-D-glucosamine 1-phosphate. Acetyl-CoA + alpha-D-Glucosamine 1-phosphate <=> CoA + N-Acetyl-alpha-D-glucosamine 1-phosphate (R05332, EC 2.3.1.157). Catalysed by bifunctional UDP-N-acetylglucosamine pyrophosphorylase / glucosamine-1-phosphate N-acetyltransferase: glmU (SSUA7_1416).
(4) N-Acetyl-alpha-D-glucosamine 1-phosphate => UDP-N-acetyl-alpha-D-glucosamine. UTP + N-Acetyl-alpha-D-glucosamine 1-phosphate <=> Diphosphate + UDP-N-acetyl-alpha-D-glucosamine (R00416, EC 2.7.7.23). Catalysed by bifunctional UDP-N-acetylglucosamine pyrophosphorylase / glucosamine-1-phosphate N-acetyltransferase: glmU.
(5) UDP-N-acetyl-alpha-D-glucosamine => UDP-N-acetyl-3-(1-carboxyvinyl)-D-glucosamine. Phosphoenolpyruvate + UDP-N-acetyl-alpha-D-glucosamine <=> UDP-N-acetyl-3-(1-carboxyvinyl)-D-glucosamine + Orthophosphate (R00660, EC 2.5.1.7). Catalysed by UDP-N-acetylglucosamine 1-carboxyvinyltransferase: SSUA7_1024, murZ (SSUA7_1451).
(6) UDP-N-acetyl-3-(1-carboxyvinyl)-D-glucosamine => UDP-N-acetylmuramate. UDP-N-acetylmuramate + NAD+ <=> UDP-N-acetyl-3-(1-carboxyvinyl)-D-glucosamine + NADH + H+ (R03191, EC 1.3.1.98). Catalysed by UDP-N-acetylmuramate dehydrogenase: murB (SSUA7_0746). Alternatively: UDP-N-acetylmuramate + NADP+ <=> UDP-N-acetyl-3-(1-carboxyvinyl)-D-glucosamine + NADPH + H+ (R03192, EC 1.3.1.98). Catalysed by UDP-N-acetylmuramate dehydrogenase: murB.

UDP-Glc biosynthesis, Glc => UDP-Glc (module M00549, complete in this genome):
(1) alpha-D-Glucose => alpha-D-Glucose 6-phosphate. ATP + alpha-D-Glucose <=> ADP + alpha-D-Glucose 6-phosphate (R01786, EC 2.7.1.2). Catalysed by glucokinase: SSUA7_0771, SSUA7_0851.
(2) alpha-D-Glucose 6-phosphate <=> D-Glucose 1-phosphate. D-Glucose 1-phosphate <=> alpha-D-Glucose 6-phosphate (R00959, EC 5.4.2.2). Catalysed by phosphoglucomutase: SSUA7_0640.
(3) D-Glucose 1-phosphate <=> UDP-glucose. UTP + D-Glucose 1-phosphate <=> Diphosphate + UDP-glucose (R00289, EC 2.7.7.9). Catalysed by UTP--glucose-1-phosphate uridylyltransferase: SSUA7_1859.

UDP-Gal biosynthesis, Gal => UDP-Gal (module M00554, complete in this genome):
(1) alpha-D-Galactose => alpha-D-Galactose 1-phosphate. ATP + alpha-D-Galactose <=> ADP + alpha-D-Galactose 1-phosphate (R01092, EC 2.7.1.6). Catalysed by galactokinase: SSUA7_0332.
(2) alpha-D-Galactose 1-phosphate <=> UDP-alpha-D-galactose. UDP-glucose + alpha-D-Galactose 1-phosphate <=> D-Glucose 1-phosphate + UDP-alpha-D-galactose (R00955, EC 2.7.7.12). Catalysed by UDPglucose--hexose-1-phosphate uridylyltransferase: SSUA7_0333.

UDP-Galf biosynthesis, UDP-Glc => UDP-Galf (module M01004, complete in this genome):
(1) UDP-glucose <=> UDP-alpha-D-galactose (R00291, EC 5.1.3.2). Catalysed by UDP-glucose 4-epimerase: SSUA7_1272.
(2) UDP-alpha-D-galactose <=> UDP-alpha-D-galactofuranose (R00505, EC 5.4.99.9). Catalysed by UDP-galactopyranose mutase: SSUA7_0563.

Further reactions:
  D-Fructose 6-phosphate <=> D-Mannose 6-phosphate. D-Mannose 6-phosphate <=> D-Fructose 6-phosphate (R00772, EC 5.3.1.8). Catalysed by mannose-6-phosphate isomerase: SSUA7_1439.
  D-Glucosamine 6-phosphate => D-Fructose 6-phosphate. D-Glucosamine 6-phosphate + H2O <=> D-Fructose 6-phosphate + Ammonia (R00765, EC 3.5.99.6). Catalysed by glucosamine-6-phosphate deaminase: SSUA7_0205, SSUA7_0589.
  N-Acetyl-D-mannosamine 6-phosphate <=> N-Acetyl-D-glucosamine 6-phosphate. N-Acetyl-D-glucosamine 6-phosphate <=> N-Acetyl-D-mannosamine 6-phosphate (R02087, EC 5.1.3.9). Catalysed by N-acylglucosamine-6-phosphate 2-epimerase: SSUA7_0872, SSUA7_1244.
  N-Acetyl-D-glucosamine 6-phosphate => D-Glucosamine 6-phosphate. N-Acetyl-D-glucosamine 6-phosphate + H2O <=> D-Glucosamine 6-phosphate + Acetate (R02059, EC 3.5.1.25). Catalysed by N-acetylglucosamine-6-phosphate deacetylase: SSUA7_1109.
  Chitobiose => N-Acetyl-D-glucosamine. Chitobiose + H2O <=> 2 N-Acetyl-D-glucosamine (R00022, EC 3.2.1.52). Catalysed by beta-N-acetylhexosaminidase: SSUA7_1011, SSUA7_1012; hexosaminidase: SSUA7_0585, gcnA (SSUA7_1737).
  N-Acetylmuramic acid 6-phosphate <=> N-Acetyl-D-glucosamine 6-phosphate. (R)-Lactate + N-Acetyl-D-glucosamine 6-phosphate <=> N-Acetylmuramic acid 6-phosphate + H2O (R08555, EC 4.2.1.126). Catalysed by N-acetylmuramic acid 6-phosphate etherase: SSUA7_1754.
  alpha-D-Glucose 6-phosphate <=> beta-D-Fructose 6-phosphate (R02740, EC 5.3.1.9). Catalysed by glucose-6-phosphate isomerase: pgi (SSUA7_1868).
  alpha-D-Glucose 6-phosphate <=> D-Fructose 6-phosphate (R13199, EC 5.3.1.9). Catalysed by glucose-6-phosphate isomerase: pgi.
  D-Glucose 1-phosphate <=> ADP-glucose. ATP + D-Glucose 1-phosphate <=> Diphosphate + ADP-glucose (R00948, EC 2.7.7.27). Catalysed by glucose-1-phosphate adenylyltransferase: glgC (SSUA7_0888), glgC (SSUA7_0889).
  D-Glucose 1-phosphate => dTDP-glucose. dTTP + D-Glucose 1-phosphate <=> Diphosphate + dTDP-glucose (R02328, EC 2.7.7.24). Catalysed by glucose-1-phosphate thymidylyltransferase: SSUA7_1146.
  UDP-L-arabinose <=> UDP-L-arabinofuranose (R09009, EC 5.4.99.9). Catalysed by UDP-galactopyranose mutase: SSUA7_0563.
  D-Mannose => D-Mannose 6-phosphate. Protein N(pi)-phospho-L-histidine + D-Mannose <=> Protein histidine + D-Mannose 6-phosphate (R02630, EC 2.7.1.191). Catalysed by mannose PTS system EIIA component: SSUA7_0411, manL (SSUA7_1604); mannose PTS system EIIAB component: SSUA7_0408, manL (SSUA7_1604); mannose PTS system EIIC component: SSUA7_0409, SSUA7_1605; mannose PTS system EIID component: SSUA7_0410, SSUA7_1606.
  D-Fructose => D-Fructose 6-phosphate. ATP + D-Fructose <=> ADP + D-Fructose 6-phosphate (R00760, EC 2.7.1.4). Catalysed by fructokinase: SSUA7_1640.
  D-Glucose => alpha-D-Glucose 6-phosphate. Protein N(pi)-phospho-L-histidine + D-Glucose <=> Protein histidine + alpha-D-Glucose 6-phosphate (R02738, EC 2.7.1.199). Catalysed by glucose PTS system EIICB or EIICBA component: SSUA7_1243.
  N-Acetyl-D-galactosamine => N-Acetyl-D-galactosamine 6-phosphate. N-Acetyl-D-galactosamine + Protein N(pi)-phospho-L-histidine <=> N-Acetyl-D-galactosamine 6-phosphate + Protein histidine (R08366, EC 2.7.1.-). Catalysed by N-acetylgalactosamine PTS system EIIA component: SSUA7_1072; N-acetylgalactosamine PTS system EIIB component: SSUA7_1070; N-acetylgalactosamine PTS system EIIC component: SSUA7_1069; N-acetylgalactosamine PTS system EIID component: SSUA7_1068.
  D-Galactosamine => D-Galactosamine 6-phosphate. D-Galactosamine + Protein N(pi)-phospho-L-histidine <=> D-Galactosamine 6-phosphate + Protein histidine (R08367, EC 2.7.1.-). Catalysed by N-acetylgalactosamine PTS system EIIA component: SSUA7_1072.

Compounds on the reference map, across all species:
UDP-glucose; D-Glucose; UDP-N-acetyl-alpha-D-glucosamine; UDP-alpha-D-galactose; D-Fructose 6-phosphate; D-Fructose; GDP-mannose; D-Glucose 1-phosphate; CMP-N-acetylneuraminate; N-Acetyl-D-glucosamine; D-Mannose; UDP-glucuronate; D-Xylose; UDP-D-xylose; D-Glucuronate; UDP-N-acetyl-D-galactosamine; D-Arabinose; L-Arabinose; alpha-D-Glucose; N-Acetylneuraminate; D-Mannose 6-phosphate; GDP-L-fucose; D-Glucosamine; D-Galacturonate; D-Glucosamine 6-phosphate; N-Acetyl-D-glucosamine 6-phosphate; GDP-glucose; alpha-D-Galactose 1-phosphate; Chitin; ADP-glucose; CDP-glucose; UDP-D-galacturonate; D-Mannose 1-phosphate; N-Acetyl-D-mannosamine; alpha-D-Glucose 6-phosphate; Pectin; Chitosan; UDP-L-arabinose; GDP-D-mannuronate; alpha-D-Galactose; Ferricytochrome b5; Ferrocytochrome b5; L-Fucose; UDP-N-acetylmuramate; N-Acetyl-D-galactosamine; UDP-N-acetyl-D-mannosamine; CDP-4-dehydro-6-deoxy-D-glucose; GDP-4-dehydro-6-deoxy-D-mannose; UDP-apiose; Chitobiose; CDP-abequose; UDP-L-rhamnose; GDP-L-galactose; 1,4-beta-D-Xylan; Arabinan; N-Acetylmuramate; GDP-6-deoxy-D-talose; L-Fucose 1-phosphate; GDP-6-deoxy-D-mannose; N-Glycoloyl-neuraminate; CDP-3,6-dideoxy-D-glucose; CDP-3,6-dideoxy-D-mannose; CMP-N-glycoloylneuraminate; UDP-alpha-D-galactofuranose; beta-L-Arabinose 1-phosphate; 1-Phospho-alpha-D-galacturonate; UDP-4-dehydro-6-deoxy-D-glucose; N-Acetyl-D-mannosamine 6-phosphate; CDP-4-dehydro-3,6-dideoxy-D-glucose; N-Acetyl-alpha-D-glucosamine 1-phosphate; UDP-N-acetyl-2-amino-2-deoxy-D-glucuronate; UDP-2-acetamido-4-dehydro-2,6-dideoxyglucose; UDP-2-acetamido-4-amino-2,4,6-trideoxy-alpha-D-glucose; UDP-N-acetyl-3-(1-carboxyvinyl)-D-glucosamine; D-Glucuronate 1-phosphate; D-Glucosaminide; alpha-D-Glucosamine 1-phosphate; UDP-N-acetyl-D-mannosaminouronate; N-Acetylneuraminate 9-phosphate; D-Galactosamine 6-phosphate; UDP-6-sulfoquinovose; UDP-N-acetyl-D-galactosaminuronic acid; GDP-L-gulose; UDP-L-Ara4N; UDP-L-Ara4FN; UDP-L-Ara4O; Undecaprenyl phosphate alpha-L-Ara4FN; Undecaprenyl phosphate alpha-L-Ara4N; alpha-D-Arabinopyranose 1-phosphate; N-Acetylmuramic acid 6-phosphate; GDP-D-arabinopyranose; CDP-4-dehydro-3,6-dideoxy-D-glucose epimer; CDP-ascarylose; UDP-4-keto-rhamnose; N-Acetyl-alpha-D-galactosamine 1-phosphate; UDP-L-arabinofuranose; UDP-2,3-diacetamido-2,3-dideoxy-alpha-D-glucuronate; UDP-2,3-diacetamido-2,3-dideoxy-alpha-D-mannuronate; 1,6-Anhydro-N-acetyl-beta-muramate; UDP-2-acetamido-2,6-dideoxy-beta-L-arabino-hexos-4-ulose; UDP-4-amino-4,6-dideoxy-N-acetyl-beta-L-altrosamine; UDP-2,4-bis(acetamido)-2,4,6-trideoxy-beta-L-altropyranose; 2,4-Bis(acetamido)-2,4,6-trideoxy-beta-L-altropyranose; Pseudaminic acid; CMP-pseudaminic acid; UDP-N,N'-diacetylbacillosamine; UDP-2-acetamido-3-amino-2,3-dideoxy-alpha-D-glucuronate; UDP-2-acetamido-2-deoxy-alpha-D-ribo-hex-3-uluronate; N,N'-Diacetyllegionaminate; CMP-N,N'-diacetyllegionaminate; 2,4-Diacetamido-2,4,6-trideoxy-D-mannopyranose; GDP-4-amino-4,6-dideoxy-alpha-D-mannose; GDP-4-acetamido-4,6-dideoxy-alpha-D-mannose; 3-Deoxy-D-glycero-D-galacto-non-2-ulopyranosonate; N-Acetylmuramic acid alpha-1-phosphate; 3-Deoxy-D-glycero-D-galacto-non-2-ulopyranosonate 9-phosphate; CMP-3-deoxy-D-glycero-D-galacto-non-2-ulopyranosonate; alpha-D-Galactosamine 1-phosphate; UDP-N-acetyl-alpha-D-xylosamine

Modules complete in this genome:
  UDP-Glc biosynthesis, Glc => UDP-Glc (M00549)
  UDP-Gal biosynthesis, Gal => UDP-Gal (M00554)
  UDP-GlcNAc biosynthesis, prokaryotes, Fru-6P => UDP-GlcNAc (M00909)
  UDP-MurNAc biosynthesis, Fru-6P => UDP-MurNAc (M00995)
  UDP-Galf biosynthesis, UDP-Glc => UDP-Galf (M01004)

Related pathways:
  Glycolysis / Gluconeogenesis; Pentose and glucuronate interconversions; Fructose and mannose metabolism; Galactose metabolism; Ascorbate and aldarate metabolism; Starch and sucrose metabolism; Polyketide sugar unit biosynthesis; Acarbose and validamycin biosynthesis; Peptidoglycan biosynthesis
